Pseudomonas_E_sp_S8_bc07_testmultiplegenomes (TheMEMOLab/SalmonMicrobialGenomeAtlas_SMGA): Biotin metabolism
Organism: an organism or community that the file does not name
6 reactions and 5 genes.
The model file names no subsystems; reactions are grouped by the subsystem or pathway that their identifiers have in BiGG, VMH, KEGG or MetaCyc, so a group may be only a fragment of its pathway.

1. biotin CoA ligase AMP forming, EC 6.2.1.11, 6.3.4.10, 6.3.4.11
   ATP + Biotin → Diphosphate + Biotinyl 5 AMP  (cytosol)
   Genes: Pseudomonas_E_sp._S8_bc07__testmultiplegenomes.RAST.CDS.5213

2. Biotinyl 5 AMP apo carboxylase ligase AMP forming, EC 6.3.4.10, 6.3.4.11, 6.3.4.15
   Biotinyl 5 AMP + Apocarboxylase (Lys residue) ⇌ H+ + AMP + Holocarboxylase (biotin covalent bound to Lys residue of apoC)  (cytosol)
   Genes: Pseudomonas_E_sp._S8_bc07__testmultiplegenomes.RAST.CDS.5213

3. 6 Carboxyhexanoyl CoA L alanine C carboxyhexanoyltransferase decarboxylating, EC 2.3.1.47
   H+ + L-Alanine + Pimeloyl-CoA → CO2 + Coenzyme A + 8-Amino-7-oxononanoate  (cytosol)
   Genes: Pseudomonas_E_sp._S8_bc07__testmultiplegenomes.RAST.CDS.5124

4. S Adenosyl L methionine 8 amino 7 oxononanoate aminotransferase, EC 2.6.1.62
   S-Adenosyl-L-methionine + 8-Amino-7-oxononanoate ⇌ S-Adenosyl-4-methylthio-2-oxobutanoate + 7,8-Diaminononanoate  (cytosol)
   Genes: Pseudomonas_E_sp._S8_bc07__testmultiplegenomes.RAST.CDS.4982

5. 7 8 Diaminononanoate carbon dioxide cyclo ligase, EC 6.3.3.3
   ATP + CO2 + 7,8-Diaminononanoate → 3 H+ + ADP + Phosphate + Dethiobiotin  (cytosol)
   Genes: Pseudomonas_E_sp._S8_bc07__testmultiplegenomes.RAST.CDS.5127

6. pimelyl acyl carrier protein methyl ester hydrolase, EC 3.1.1.85
   H2O + O-[S-(6-methoxycarbonylhexanoyl)pantetheine-4'-phosphoryl]-L-serine(1-) residue ⇌ Methanol + 7-Hydroxy-7-oxoheptanoyl-[acyl-carrier protein]  (cytosol)
   Genes: Pseudomonas_E_sp._S8_bc07__testmultiplegenomes.RAST.CDS.5125